Cardiolipin Biosynthesis CL(22:5(4Z,7Z,10Z,13Z,16Z)/16:0/22:5(4Z,7Z,10Z,13Z,16Z)/18:1(9Z)) (SMP0072245, PW073261)

Organism: Mus musculus
Category: Metabolic

Summary:
Cardiolipin (CL) is an important component of the inner mitochondrial membrane where it constitutes about 20% of the total lipid composition. It is essential for the optimal function of numerous enzymes that are involved in mitochondrial energy metabolism (Wikipedia). Cardiolipin biosynthesis occurs mainly in the mitochondria, but there also exists an alternative synthesis route for CDP-diacylglycerol that takes place in the endoplasmic reticulum. This second route may supplement this pathway. All membrane-localized enzymes are coloured dark green in the image. First, dihydroxyacetone phosphate (or glycerone phosphate) from glycolysis is used by the cytosolic enzyme glycerol-3-phosphate dehydrogenase [NAD(+)] to synthesize sn-glycerol 3-phosphate. Second, the mitochondrial outer membrane enzyme glycerol-3-phosphate acyltransferase esterifies an acyl-group to the sn-1 position of sn-glycerol 3-phosphate to form 1-acyl-sn-glycerol 3-phosphate (lysophosphatidic acid or LPA). Third, the enzyme 1-acyl-sn-glycerol-3-phosphate acyltransferase converts LPA into phosphatidic acid (PA or 1,2-diacyl-sn-glycerol 3-phosphate) by esterifying an acyl-group to the sn-2 position of the glycerol backbone. PA is then transferred to the inner mitochondrial membrane to continue cardiolipin synthesis. Fourth, magnesium-dependent phosphatidate cytidylyltransferase catalyzes the conversion of PA into CDP-diacylglycerol. Fifth, CDP-diacylglycerol--glycerol-3-phosphate 3-phosphatidyltransferase synthesizes phosphatidylglycerophosphate (PGP). Sixth, phosphatidylglycerophosphatase and protein-tyrosine phosphatase dephosphorylates PGP to form phosphatidylglycerol (PG). Last, cardiolipin synthase catalyzes the synthesis of cardiolipin by transferring a phosphatidyl group from a second CDP-diacylglycerol to PG. It requires a divalent metal cation cofactor.

Steps:
1. NADH + Dihydroxyacetone phosphate + Hydrogen Ion => NAD + Glycerol 3-phosphate; catalysed by Glycerol-3-phosphate dehydrogenase [NAD(+)], cytoplasmic (Gpd1)
2. Osbondoyl-CoA + Glycerol 3-phosphate => Coenzyme A + LPA(22:5(4Z,7Z,10Z,13Z,16Z)/0:0); catalysed by Glycerol-3-phosphate acyltransferase 1, mitochondrial (Gpam)
3. Palmityl-CoA + LPA(22:5(4Z,7Z,10Z,13Z,16Z)/0:0) => Coenzyme A + PA(22:5(4Z,7Z,10Z,13Z,16Z)/16:0); catalysed by 1-acyl-sn-glycerol-3-phosphate acyltransferase epsilon (Agpat5)
4. Transport: PA(22:5(4Z,7Z,10Z,13Z,16Z)/16:0) [Mitochondrial Outer Membrane] => PA(22:5(4Z,7Z,10Z,13Z,16Z)/16:0) [Mitochondrial Inner Membrane]
5. Cytidine triphosphate + PA(22:5(4Z,7Z,10Z,13Z,16Z)/16:0) => Pyrophosphate + CDP-DG(22:5(4Z,7Z,10Z,13Z,16Z)/16:0); catalysed by Phosphatidate cytidylyltransferase 2 (Cds2); EC 2.7.7.41
6. Glycerol 3-phosphate + CDP-DG(22:5(4Z,7Z,10Z,13Z,16Z)/16:0) => Cytidine monophosphate + PGP(22:5(4Z,7Z,10Z,13Z,16Z)/16:0); catalysed by CDP-diacylglycerol--glycerol-3-phosphate 3-phosphatidyltransferase, mitochondrial (Pgs1); EC 2.7.8.5
7. Water + PGP(22:5(4Z,7Z,10Z,13Z,16Z)/16:0) => PG(22:5(4Z,7Z,10Z,13Z,16Z)/16:0) + Phosphate; catalysed by Phosphatidylglycerophosphatase and protein-tyrosine phosphatase 1 (Ptpmt1)
8. PG(22:5(4Z,7Z,10Z,13Z,16Z)/16:0) + CDP-DG(22:5(4Z,7Z,10Z,13Z,16Z)/18:1(9Z)) => Cytidine monophosphate + CL(22:5(4Z,7Z,10Z,13Z,16Z)/16:0/22:5(4Z,7Z,10Z,13Z,16Z)/18:1(9Z)); catalysed by Cardiolipin synthase (CMP-forming) (Crls1)

Linked pathways:
Glycolysis via Dihydroxyacetone phosphate

Proteins:
Glycerol-3-phosphate acyltransferase 1, mitochondrial (Gpam, Q61586); Phosphatidylglycerophosphatase and protein-tyrosine phosphatase 1 (Ptpmt1, Q66GT5); CDP-diacylglycerol--glycerol-3-phosphate 3-phosphatidyltransferase, mitochondrial (Pgs1, Q8BHF7); Phosphatidate cytidylyltransferase 2 (Cds2, Q99L43); 1-acyl-sn-glycerol-3-phosphate acyltransferase epsilon (Agpat5, Q9D1E8); Cardiolipin synthase (CMP-forming) (Crls1, Q80ZM8); Glycerol-3-phosphate dehydrogenase [NAD(+)], cytoplasmic (Gpd1, P13707)

Metabolites:
CDP-DG(22:5(4Z,7Z,10Z,13Z,16Z)/16:0); CDP-DG(22:5(4Z,7Z,10Z,13Z,16Z)/18:1(9Z)); CL(22:5(4Z,7Z,10Z,13Z,16Z)/16:0/22:5(4Z,7Z,10Z,13Z,16Z)/18:1(9Z)); Coenzyme A; Cytidine monophosphate; Cytidine triphosphate; Dihydroxyacetone phosphate; Glycerol 3-phosphate; Hydrogen Ion; LPA(22:5(4Z,7Z,10Z,13Z,16Z)/0:0); NAD; NADH; Osbondoyl-CoA; PA(22:5(4Z,7Z,10Z,13Z,16Z)/16:0); PG(22:5(4Z,7Z,10Z,13Z,16Z)/16:0); PGP(22:5(4Z,7Z,10Z,13Z,16Z)/16:0); Palmityl-CoA; Phosphate; Pyrophosphate; Water